Phosphate and sulfur in an organism or community that the file does not name
Subsystem of P3_B5 (Mvgnu/glyclact), a genome-scale metabolic model of an organism or community that the file does not name. It holds 8 reactions and 2 genes.
The model file names no subsystems; reactions are grouped by the subsystem or pathway that their identifiers have in BiGG, VMH, KEGG or MetaCyc, so a group may be only a fragment of its pathway.

1. FMN dependent monooxygenase  ethanesulfonate
   Ethanesulfonate + Flavin mononucleotide reduced C17H21N4O9P + O2 => Acetaldehyde + FMN C17H19N4O9P + H2O + H+ + Sulfite  (cytosol)
   Genes: LMKPPEFF_00931

2. Sulfite reductase  NADPH2, EC 1.8.1.2
   3 H2O + Hydrogen sulfide + 3 Nicotinamide adenine dinucleotide phosphate <=> 5 H+ + 3 Nicotinamide adenine dinucleotide phosphate - reduced + Sulfite  (cytosol)
   Genes: LMKPPEFF_02456

3. FMN dependent monooxygenase  butanesulfonate
   Butanesulfonate + Flavin mononucleotide reduced C17H21N4O9P + O2 => Butanal + FMN C17H19N4O9P + H2O + H+ + Sulfite  (cytosol)
   Genes: LMKPPEFF_00931

4. FMN dependent monooxygenase  hexanesulfonate
   Flavin mononucleotide reduced C17H21N4O9P + Hexanesulfonate + O2 => FMN C17H19N4O9P + H2O + H+ + Hexanal + Sulfite  (cytosol)
   Genes: LMKPPEFF_00931

5. FMN dependent monooxygenase  taurine
   Flavin mononucleotide reduced C17H21N4O9P + O2 + Taurine => Aminoacetaldehyde C2H5NO + FMN C17H19N4O9P + H2O + H+ + Sulfite  (cytosol)
   Genes: LMKPPEFF_00931

6. FMN dependent monooxygenase  sulfoacetate
   Flavin mononucleotide reduced C17H21N4O9P + O2 + Sulfoacetate => FMN C17H19N4O9P + Glyoxylate + H2O + H+ + Sulfite  (cytosol)
   Genes: LMKPPEFF_00931

7. FMN dependent monooxygenase  isethionate
   Flavin mononucleotide reduced C17H21N4O9P + Isethionate + O2 => FMN C17H19N4O9P + Glycolaldehyde + H2O + H+ + Sulfite  (cytosol)
   Genes: LMKPPEFF_00931

8. FmnRD dependent monooxygenase  methanesulfonate
   Flavin mononucleotide reduced C17H21N4O9P + Methanesulfonate + O2 => Formaldehyde + FMN C17H19N4O9P + H2O + H+ + Sulfite  (cytosol)
   Genes: LMKPPEFF_00931

Genes: LMKPPEFF_00931, LMKPPEFF_02456